L-arginine biosynthesis III (via N-acetyl-L-citrulline) in an organism or community that the file does not name
Subsystem of output_orthofinder_from_ec042 (PaulineGHG/aucomana), a genome-scale metabolic model of an organism or community that the file does not name. It holds 8 reactions and 9 genes.

1. acetylornithine/succinyldiaminopimelate aminotransferase
   2-oxoglutarate + N-acetyl-L-ornithine ⇌ N-acetyl-L-glutamate 5-semialdehyde + L-glutamate  (cytosol)
   Genes: SF3378

2. N-acetyl-gamma-glutamyl-phosphate reductase
   N-acetyl-L-glutamate 5-semialdehyde + NADP+ + phosphate ⇌ H+ + N-acetylglutamyl-phosphate + NADPH  (cytosol)
   Genes: SF4035

3. acetylglutamate kinase
   N-acetyl-L-glutamate + ATP ⇌ N-acetylglutamyl-phosphate + ADP  (cytosol)
   Genes: SF4036

4. amino-acid acetyltransferase (N-acetylglutamate synthase)
   L-glutamate + acetyl-CoA ⇌ H+ + N-acetyl-L-glutamate + coenzyme A  (cytosol)
   Genes: SF2829

5. carbamoyl-phosphate synthase
   2 ATP + hydrogencarbonate + L-glutamine + H2O → L-glutamate + carbamoyl phosphate + 2 ADP + phosphate + 2 H+  (cytosol)
   Genes: (SF0030) or (SF0029)

6. acetylornithine deacetylase
   N-acetyl-L-citrulline + H2O → L-citrulline + acetate  (cytosol)
   Genes: SF4034

7. argininosuccinate synthetase
   L-aspartate + ATP + L-citrulline → H+ + L-arginino-succinate + diphosphate + AMP  (cytosol)
   Genes: SF3213

8. argininosuccinate lyase
   L-arginino-succinate ⇌ fumarate + L-arginine  (cytosol)
   Genes: SF4037